Acidaminococcus fermentans DSM 20731 (complicatedZ/CGP): Fluorobenzoate degradation
Organism: Acidaminococcus fermentans DSM 20731
16 reactions and 5 genes.
The model file names no subsystems; reactions are grouped by the subsystem or pathway that their identifiers have in BiGG, VMH, KEGG or MetaCyc, so a group may be only a fragment of its pathway.

1. 2-fluorobenzoate,NADH:oxygen oxidoreductase (1,2-hydroxylating) (2FBZOR)
   2-Fluorobenzoate + proton + Nicotinamide adenine dinucleotide - reduced + O2 => 2-Fluorocyclohexadiene-cis,cis-1,2-diol-1-carboxylate + Nicotinamide adenine dinucleotide  (cytosol)
   Genes: WP_004151769.1

2. 2-fluorobenzoate,NADH:oxygen oxidoreductase (1,2-hydroxylating) (2FBZTOR)
   2-Fluorobenzoate + proton + Nicotinamide adenine dinucleotide - reduced + O2 => 6-Fluorocyclohexadiene-cis,cis-1,2-diol-1-carboxylate + Nicotinamide adenine dinucleotide  (cytosol)
   Genes: WP_004151769.1

3. 3-fluorobenzoate,NADH:oxygen oxidoreductase (1,2-hydroxylating) (3FBZOR)
   3-Fluorobenzoate + proton + Nicotinamide adenine dinucleotide - reduced + O2 => 3-Fluorocyclohexadiene-cis,cis-1,2-diol-1-carboxylate + Nicotinamide adenine dinucleotide  (cytosol)
   Genes: WP_004151769.1

4. 3-fluorocyclohexadiene-cis,cis-1,2-diol-1-carboxylate:NAD+oxidoreductase (decarboxylating) (3FCHDCOR)
   3-Fluorocyclohexadiene-cis,cis-1,2-diol-1-carboxylate + Nicotinamide adenine dinucleotide => 3-Fluorocatechol + Carbon dioxide + Nicotinamide adenine dinucleotide - reduced  (cytosol)
   Genes: YP_003613590.1

5. 3-fluorocatechol:oxygen 1,2-oxidoreductase (3FCHLOR_forward)
   3-Fluorocatechol + O2 => 2-Fluoro-cis,cis-muconate + 2 proton  (cytosol)
   Genes: K685_RS0125995 or WP_021440206.1

6. 5-fluoromuconolactone lyase (decyclizing) (FMLL_forward)
   2-Fluoro-cis,cis-muconate + proton => 5-Fluoromuconolactone  (cytosol)
   Genes: WP_004454701.1

7. 5-fluoromuconolactone lyase (decyclizing) (FMLL_reverse)
   5-Fluoromuconolactone => 2-Fluoro-cis,cis-muconate + proton  (cytosol)
   Genes: WP_004454701.1

8. 3-fluorocatechol:oxygen 1,2-oxidoreductase (3FCHLOR_reverse)
   2-Fluoro-cis,cis-muconate + 2 proton => 3-Fluorocatechol + O2  (cytosol)
   Genes: K685_RS0125995 or WP_021440206.1

9. 3-fluorobenzoate,NADH:oxygen oxidoreductase (1,2-hydroxylating) (3FBZTOR)
   3-Fluorobenzoate + proton + Nicotinamide adenine dinucleotide - reduced + O2 => 5-Fluorocyclohexadiene-cis,cis-1,2-diol-1-carboxylate + Nicotinamide adenine dinucleotide  (cytosol)
   Genes: WP_004151769.1

10. 5-Fluorocyclohexadiene-cis,cis-1,2-diol-1-carboxylate:NAD+oxidoreductase (decarboxylating) (5FCHDCOR_forward)
   5-Fluorocyclohexadiene-cis,cis-1,2-diol-1-carboxylate + Nicotinamide adenine dinucleotide => 4-Fluorocatechol + Carbon dioxide + Nicotinamide adenine dinucleotide - reduced  (cytosol)
   Genes: YP_003613590.1

11. 5-Fluorocyclohexadiene-cis,cis-1,2-diol-1-carboxylate:NAD+oxidoreductase (decarboxylating) (5FCHDCOR_reverse)
   4-Fluorocatechol + Carbon dioxide + Nicotinamide adenine dinucleotide - reduced => 5-Fluorocyclohexadiene-cis,cis-1,2-diol-1-carboxylate + Nicotinamide adenine dinucleotide  (cytosol)
   Genes: YP_003613590.1

12. 4-fluorocyclohexadiene-cis,cis-1,2-diol-1-carboxylate:NAD+oxidoreductase (decarboxylating) (4FCHDCOR_reverse)
   4-Fluorocatechol + Carbon dioxide + Nicotinamide adenine dinucleotide - reduced => 4-Fluorocyclohexadiene-cis,cis-1,2-diol-1-carboxylate + Nicotinamide adenine dinucleotide  (cytosol)
   Genes: YP_003613590.1

13. 4-fluorocyclohexadiene-cis,cis-1,2-diol-1-carboxylate:NAD+oxidoreductase (decarboxylating) (4FCHDCOR_forward)
   4-Fluorocyclohexadiene-cis,cis-1,2-diol-1-carboxylate + Nicotinamide adenine dinucleotide => 4-Fluorocatechol + Carbon dioxide + Nicotinamide adenine dinucleotide - reduced  (cytosol)
   Genes: YP_003613590.1

14. 4-fluorocatechol:oxygen 1,2-oxidoreductase (4FCHLOR_forward)
   4-Fluorocatechol + O2 => 3-Fluoro-cis,cis-muconate + 2 proton  (cytosol)
   Genes: WP_021440206.1 or K685_RS0125995

15. 4-fluorocatechol:oxygen 1,2-oxidoreductase (4FCHLOR_reverse)
   3-Fluoro-cis,cis-muconate + 2 proton => 4-Fluorocatechol + O2  (cytosol)
   Genes: WP_021440206.1 or K685_RS0125995

16. 4-fluorobenzoate,NADH:oxygen oxidoreductase (1,2-hydroxylating) (4FBZOR)
   4-Fluorobenzoate + proton + Nicotinamide adenine dinucleotide - reduced + O2 => 4-Fluorocyclohexadiene-cis,cis-1,2-diol-1-carboxylate + Nicotinamide adenine dinucleotide  (cytosol)
   Genes: WP_004151769.1

Genes: YP_003613590.1, WP_004151769.1, WP_004454701.1, K685_RS0125995, WP_021440206.1